Purine and Pyrimidine Biosynthesis in an organism or community that the file does not name
Subsystem of E. coli iJR904 (bioasp/meneco-pp), a genome-scale metabolic model of an organism or community that the file does not name. It holds 16 reactions.
The model file names no subsystems; reactions are grouped by the subsystem or pathway that their identifiers have in BiGG, VMH, KEGG or MetaCyc, so a group may be only a fragment of its pathway.

1. Adenylosuccinate lyase (ADSL2r), EC 4.3.2.2
   (S)-2-[5-Amino-1-(5-phospho-D-ribosyl)imidazole-4-carboxamido]succinate <-> 5-Amino-1-(5-Phospho-D-ribosyl)imidazole-4-carboxamide + Fumarate  (cytosol)

2. Adenylsuccinate lyase (ADSL1r), EC 4.3.2.2
   N6-(1,2-Dicarboxyethyl)-AMP <-> Fumarate + AMP C10H12N5O7P  (cytosol)

3. Phosphoribosylaminoimidazole carboxylase (AIRC2), EC 6.3.4.18
   5-amino-1-(5-phospho-D-ribosyl)imidazole + ATP C10H12N5O13P3 + Bicarbonate -> ADP C10H12N5O10P2 + H+ + Phosphate + 5-phosphoribosyl-5-carboxyaminoimidazole  (cytosol)

4. Aspartate carbamoyltransferase (ASPCT), EC 2.1.3.2
   asp-L + Carbamoyl phosphate -> H+ + Phosphate + N-Carbamoyl-L-aspartate  (cytosol)

5. Dihydoorotic acid dehydrogenase (quinone8) (DHORD2)
   (S)-Dihydroorotate + Ubiquinone-8 -> Orotate C5H3N2O4 + Ubiquinol-8  (cytosol)

6. Orotate phosphoribosyltransferase (ORPT), EC 2.4.2.10
   Orotidine 5'-phosphate + Diphosphate <-> Orotate C5H3N2O4 + 5-Phospho-alpha-D-ribose 1-diphosphate  (cytosol)

7. Dihydroorotic acid (menaquinone-8) (DHORD5)
   (S)-Dihydroorotate + Menaquinone 8 -> Menaquinol 8 + Orotate C5H3N2O4  (cytosol)

8. Orotidine-5'-phosphate decarboxylase (OMPDC), EC 4.1.1.23
   H+ + Orotidine 5'-phosphate -> CO2 + UMP C9H11N2O9P  (cytosol)

9. Phosphoribosylglycinamide synthase (PRAGSr), EC 6.3.4.13
   ATP C10H12N5O13P3 + Glycine + 5-Phospho-beta-D-ribosylamine <-> ADP C10H12N5O10P2 + H+ + N1-(5-Phospho-D-ribosyl)glycinamide + Phosphate  (cytosol)

10. Phosphoribosylglycinamide formyltransferase (GARFT), EC 2.1.2.2
   10-Formyltetrahydrofolate + N1-(5-Phospho-D-ribosyl)glycinamide <-> N2-Formyl-N1-(5-phospho-D-ribosyl)glycinamide + H+ + 5,6,7,8-Tetrahydrofolate  (cytosol)

11. GAR transformylase-T (GART), EC 2.1.2, 2.1.2.-
   ATP C10H12N5O13P3 + Formate + N1-(5-Phospho-D-ribosyl)glycinamide -> N2-Formyl-N1-(5-phospho-D-ribosyl)glycinamide + ADP C10H12N5O10P2 + H+ + Phosphate  (cytosol)

12. Adenylosuccinate synthase (ADSS), EC 6.3.4.4
   asp-L + GTP C10H12N5O14P3 + IMP C10H11N4O8P -> 2 H+ + Phosphate + N6-(1,2-Dicarboxyethyl)-AMP + GDP C10H12N5O11P2  (cytosol)

13. GMP reductase (GMPR), EC 1.7.1.7
   GMP C10H12N5O8P + 2 H+ + Nicotinamide adenine dinucleotide phosphate - reduced -> IMP C10H11N4O8P + Nicotinamide adenine dinucleotide phosphate + Ammonium  (cytosol)

14. IMP cyclohydrolase (IMPC), EC 2.1.2.3, 3.5.4.10
   H2O + IMP C10H11N4O8P <-> 5-Formamido-1-(5-phospho-D-ribosyl)imidazole-4-carboxamide  (cytosol)

15. IMP dehydrogenase (IMPD), EC 1.1.1.205
   H2O + IMP C10H11N4O8P + Nicotinamide adenine dinucleotide -> H+ + Xanthosine 5'-phosphate + Nicotinamide adenine dinucleotide - reduced  (cytosol)

16. GMP synthase (GMPS2), EC 6.3.5.2
   ATP C10H12N5O13P3 + gln-L + H2O + Xanthosine 5'-phosphate -> 2 H+ + GMP C10H12N5O8P + glu-L + Diphosphate + AMP C10H12N5O7P  (cytosol)